Fatty acid synthesis in Streptococcus agalactiae GB00092
Subsystem of AGORA2 Streptococcus agalactiae GB00092, a genome-scale metabolic model of Streptococcus agalactiae GB00092, version 2.01. It holds 120 reactions and 9 genes.

1. 10-methyl-undecanoyl-ACPmalonyl-[acyl-carrier-protein] C-acyltransferase (decarboxylating), EC 2.3.1.41
   10-methyl-undecanoyl-ACP + proton + Malonyl-[acyl-carrier protein] → 12-methyl-3-oxo-tridecanoyl-ACP + acyl carrier protein + Carbon dioxide  (cytosol)
   Genes: (SAG0309_RS113080 or SAG0309_RS116155) and SAG0309_RS113105
   MetaNetX MNXR47572

2. 12-methyl-3-oxo-tridecanoyl-ACPNADP+ oxidoreductase, EC 1.1.1.100
   12-methyl-3-oxo-tridecanoyl-ACP + proton + Nicotinamide adenine dinucleotide phosphate - reduced ⇌ 12-methyl-3-hydroxy-tridecanoyl-ACP + Nicotinamide adenine dinucleotide phosphate  (cytosol)
   Genes: SAG0309_RS116120 or SAG0309_RS113085
   MetaNetX MNXR27700

3. 12-methyl-tridecanoyl-ACPmalonyl-[acyl-carrier-protein] C-acyltransferase (decarboxylating), EC 2.3.1.41
   12-methyl-tridecanoyl-ACP + proton + Malonyl-[acyl-carrier protein] → 14-methyl-3-oxo-pentadecanoyl-ACP + acyl carrier protein + Carbon dioxide  (cytosol)
   Genes: (SAG0309_RS116155 or SAG0309_RS113080) and SAG0309_RS113105
   MetaNetX MNXR47573

4. 14-methyl-3-oxo-pentadecanoyl-ACPNADP+ oxidoreductase, EC 1.1.1.100
   14-methyl-3-oxo-pentadecanoyl-ACP + proton + Nicotinamide adenine dinucleotide phosphate - reduced ⇌ 14-methyl-3-hydroxy-pentadecanoyl-ACP + Nicotinamide adenine dinucleotide phosphate  (cytosol)
   Genes: SAG0309_RS113085 or SAG0309_RS116120
   MetaNetX MNXR27704

5. 2-methylpropionyl-ACPmalonyl-[acyl-carrier-protein] C-acyltransferase (decarboxylating), EC 2.3.1.41
   2-methylpropionyl-ACP,isobutyryl-ACP + proton + Malonyl-[acyl-carrier protein] → 4-methyl-3-oxo-pentanoyl-ACP + acyl carrier protein + Carbon dioxide  (cytosol)
   Genes: (SAG0309_RS113080 or SAG0309_RS116155) and SAG0309_RS113105
   MetaNetX MNXR47568

6. 4-methyl-3-oxo-pentanoyl-ACPNADP+ oxidoreductase, EC 1.1.1.100
   4-methyl-3-oxo-pentanoyl-ACP + proton + Nicotinamide adenine dinucleotide phosphate - reduced ⇌ 4-methyl-3-hydroxy-pentanoyl-ACP + Nicotinamide adenine dinucleotide phosphate  (cytosol)
   Genes: SAG0309_RS113085 or SAG0309_RS116120
   MetaNetX MNXR27684

7. 3-methylbutanoyl-ACPmalonyl-[acyl-carrier-protein] C-acyltransferase (decarboxylating), EC 2.3.1.41
   3-methylbutanoyl-ACP,isovaleryl-ACP + proton + Malonyl-[acyl-carrier protein] → 5-methyl-3-oxo-hexanoyl-ACP + acyl carrier protein + Carbon dioxide  (cytosol)
   Genes: (SAG0309_RS116155 or SAG0309_RS113080) and SAG0309_RS113105
   MetaNetX MNXR47561

8. 5-methyl-3-oxo-hexanoyl-ACPNADP+ oxidoreductase, EC 1.1.1.100
   5-methyl-3-oxo-hexanoyl-ACP + proton + Nicotinamide adenine dinucleotide phosphate - reduced ⇌ 5-methyl-3-hydroxy-hexanoyl-ACP + Nicotinamide adenine dinucleotide phosphate  (cytosol)
   Genes: SAG0309_RS113085 or SAG0309_RS116120
   MetaNetX MNXR27659

9. 5-methyl-3-hydroxy-hexanoyl-ACP hydro-lyase, EC 4.2.1.59
   5-methyl-3-hydroxy-hexanoyl-ACP → 5-methyl-trans-hex-2-enoyl-ACP + Water  (cytosol)
   MetaNetX MNXR27660

10. 5mthex2eACP[c][e]:nad[c]P+ oxidoreductase (A-specific), EC 1.3.1.10
   5-methyl-trans-hex-2-enoyl-ACP + proton + Nicotinamide adenine dinucleotide phosphate - reduced → 5-methyl-hexanoyl-ACP + Nicotinamide adenine dinucleotide phosphate  (cytosol)
   MetaNetX MNXR27661

11. 5-methyl-hexanoyl-ACPmalonyl-[acyl-carrier-protein] C-acyltransferase (decarboxylating), EC 2.3.1.41
   5-methyl-hexanoyl-ACP + proton + Malonyl-[acyl-carrier protein] → 7-methyl-3-oxo-octanoyl-ACP + acyl carrier protein + Carbon dioxide  (cytosol)
   Genes: SAG0309_RS113105 and (SAG0309_RS113080 or SAG0309_RS116155)
   MetaNetX MNXR47562

12. 7-methyl-3-oxo-octanoyl-ACPNADP+ oxidoreductase, EC 1.1.1.100
   7-methyl-3-oxo-octanoyl-ACP + proton + Nicotinamide adenine dinucleotide phosphate - reduced ⇌ 7-methyl-3-hydroxy-octanoyl-ACP + Nicotinamide adenine dinucleotide phosphate  (cytosol)
   Genes: SAG0309_RS116120 or SAG0309_RS113085
   MetaNetX MNXR27663

13. 7-methyl-3-hydroxy-octanoyl-ACP hydro-lyase, EC 4.2.1.59
   7-methyl-3-hydroxy-octanoyl-ACP → 7-methyl-trans-oct-2-enoyl-ACP + Water  (cytosol)
   MetaNetX MNXR27664

14. 7mtoct2eACP[c][e]:nad[c]P+ oxidoreductase (A-specific), EC 1.3.1.10
   7-methyl-trans-oct-2-enoyl-ACP + proton + Nicotinamide adenine dinucleotide phosphate - reduced → 7-methyl-octanoyl-ACP + Nicotinamide adenine dinucleotide phosphate  (cytosol)
   MetaNetX MNXR27665

15. 7-methyl-octanoyl-ACPmalonyl-[acyl-carrier-protein] C-acyltransferase (decarboxylating), EC 2.3.1.41
   7-methyl-octanoyl-ACP + proton + Malonyl-[acyl-carrier protein] → 9-methyl-3-oxo-decanoyl-ACP + acyl carrier protein + Carbon dioxide  (cytosol)
   Genes: (SAG0309_RS116155 or SAG0309_RS113080) and SAG0309_RS113105
   MetaNetX MNXR47563

16. 9-methyl-3-oxo-decanoyl-ACPNADP+ oxidoreductase, EC 1.1.1.100
   9-methyl-3-oxo-decanoyl-ACP + proton + Nicotinamide adenine dinucleotide phosphate - reduced ⇌ 9-methyl-3-hydroxy-decanoyl-ACP + Nicotinamide adenine dinucleotide phosphate  (cytosol)
   Genes: SAG0309_RS113085 or SAG0309_RS116120
   MetaNetX MNXR27667

17. 9-methyl-3-hydroxy-decanoyl-ACP hydro-lyase, EC 4.2.1.59
   9-methyl-3-hydroxy-decanoyl-ACP → 9-methyl-trans-dec-2-enoyl-ACP + Water  (cytosol)
   MetaNetX MNXR27668

18. 9-methyl-trans-dec-2-enoyl-ACPNAD+ oxidoreductase (A-specific), EC 1.3.1.9
   9-methyl-trans-dec-2-enoyl-ACP + proton + Nicotinamide adenine dinucleotide - reduced → 9-methyl-decanoyl-ACP + Nicotinamide adenine dinucleotide  (cytosol)
   MetaNetX MNXR27715

19. 9-methyl-decanoyl-ACPmalonyl-[acyl-carrier-protein] C-acyltransferase (decarboxylating), EC 2.3.1.41
   9-methyl-decanoyl-ACP + proton + Malonyl-[acyl-carrier protein] → 11-methyl-3-oxo-dodecanoyl-ACP + acyl carrier protein + Carbon dioxide  (cytosol)
   Genes: (SAG0309_RS116155 or SAG0309_RS113080) and SAG0309_RS113105
   MetaNetX MNXR47564

20. 11-methyl-3-oxo-dodecanoyl-ACPNADP+ oxidoreductase, EC 1.1.1.100
   11-methyl-3-oxo-dodecanoyl-ACP + proton + Nicotinamide adenine dinucleotide phosphate - reduced ⇌ 11-methyl-3-hydroxy-dodecanoyl-ACP + Nicotinamide adenine dinucleotide phosphate  (cytosol)
   Genes: SAG0309_RS113085 or SAG0309_RS116120
   MetaNetX MNXR27671

21. 11-methyl-3-hydroxy-dodecanoyl-ACP hydro-lyase, EC 4.2.1.59
   11-methyl-3-hydroxy-dodecanoyl-ACP → 11-methyl-trans-dodec-2-enoyl-ACP + Water  (cytosol)
   MetaNetX MNXR27672

22. 11-methyl-trans-dodec-2-enoyl-ACPNAD+ oxidoreductase (A-specific), EC 1.3.1.9
   11-methyl-trans-dodec-2-enoyl-ACP + proton + Nicotinamide adenine dinucleotide - reduced → 11-methyl-dodecanoyl-ACP + Nicotinamide adenine dinucleotide  (cytosol)
   MetaNetX MNXR27716

23. 11-methyl-dodecanoyl-ACPmalonyl-[acyl-carrier-protein] C-acyltransferase (decarboxylating), EC 2.3.1.41
   11-methyl-dodecanoyl-ACP + proton + Malonyl-[acyl-carrier protein] → 13-methyl-3-oxo-tetra-decanoyl-ACP + acyl carrier protein + Carbon dioxide  (cytosol)
   Genes: (SAG0309_RS113080 or SAG0309_RS116155) and SAG0309_RS113105
   MetaNetX MNXR47565

24. 13-methyl-3-oxo-tetra-decanoyl-ACPNADP+ oxidoreductase, EC 1.1.1.100
   13-methyl-3-oxo-tetra-decanoyl-ACP + proton + Nicotinamide adenine dinucleotide phosphate - reduced ⇌ 13-methyl-3-hydroxy-tetra-decanoyl-ACP + Nicotinamide adenine dinucleotide phosphate  (cytosol)
   Genes: SAG0309_RS113085 or SAG0309_RS116120
   MetaNetX MNXR27675

25. 13-methyl-3-hydroxy-tetra-decanoyl-ACP hydro-lyase, EC 4.2.1.59
   13-methyl-3-hydroxy-tetra-decanoyl-ACP → 13-methyl-trans-tetra-dec-2-enoyl-ACP + Water  (cytosol)
   MetaNetX MNXR27676

26. 13-methyl-trans-tetra-dec-2-enoyl-ACPNAD+ oxidoreductase (A-specific), EC 1.3.1.9
   13-methyl-trans-tetra-dec-2-enoyl-ACP + proton + Nicotinamide adenine dinucleotide - reduced → 13-methyl-tetra-decanoyl-ACP + Nicotinamide adenine dinucleotide  (cytosol)
   MetaNetX MNXR27717

27. 13-methyl-tetra-decanoyl-ACPmalonyl-[acyl-carrier-protein] C-acyltransferase (decarboxylating), EC 2.3.1.41
   13-methyl-tetra-decanoyl-ACP + proton + Malonyl-[acyl-carrier protein] → 15-methyl-3-oxo-hexa-decanoyl-ACP + acyl carrier protein + Carbon dioxide  (cytosol)
   Genes: (SAG0309_RS113080 or SAG0309_RS116155) and SAG0309_RS113105
   MetaNetX MNXR47566

28. 15-methyl-3-oxo-hexa-decanoyl-ACPNADP+ oxidoreductase, EC 1.1.1.100
   15-methyl-3-oxo-hexa-decanoyl-ACP + proton + Nicotinamide adenine dinucleotide phosphate - reduced ⇌ 15-methyl-3-hydroxy-hexa-decanoyl-ACP + Nicotinamide adenine dinucleotide phosphate  (cytosol)
   Genes: SAG0309_RS116120 or SAG0309_RS113085
   MetaNetX MNXR27679

29. 15-methyl-3-hydroxy-hexa-decanoyl-ACP hydro-lyase, EC 4.2.1.59
   15-methyl-3-hydroxy-hexa-decanoyl-ACP → 15-methyl-trans-hexa-dec-2-enoyl-ACP + Water  (cytosol)
   MetaNetX MNXR27680

30. 15mtpalm2eACP[c][e]:nad[c]P+ oxidoreductase (A-specific), EC 1.3.1.10
   15-methyl-trans-hexa-dec-2-enoyl-ACP + proton + Nicotinamide adenine dinucleotide phosphate - reduced → 15-methyl-hexa-decanoyl-ACP + Nicotinamide adenine dinucleotide phosphate  (cytosol)
   MetaNetX MNXR27681

31. 4-methyl-3-oxo-hexanoyl-ACPmalonyl-[acyl-carrier-protein] C-acyltransferase (decarboxylating), EC 2.3.1.41
   2-methylbutanoyl-ACP,2-methylbutyryl-ACP + proton + Malonyl-[acyl-carrier protein] → 4-methyl-3-oxo-hexanoyl-ACP + acyl carrier protein + Carbon dioxide  (cytosol)
   Genes: SAG0309_RS113105 and (SAG0309_RS113080 or SAG0309_RS116155)
   MetaNetX MNXR47554

32. 4-methyl-3-oxo-hexanoyl-ACPNADP+ oxidoreductase, EC 1.1.1.100
   4-methyl-3-oxo-hexanoyl-ACP + proton + Nicotinamide adenine dinucleotide phosphate - reduced ⇌ 4-methyl-3-hydroxy-hexanoyl-ACP + Nicotinamide adenine dinucleotide phosphate  (cytosol)
   Genes: SAG0309_RS113085 or SAG0309_RS116120
   MetaNetX MNXR27634

33. 4-methyl-3-hydroxy-hexanoyl-ACP hydro-lyase, EC 4.2.1.59
   4-methyl-3-hydroxy-hexanoyl-ACP → 4-methyl-trans-hex-2-enoyl-ACP + Water  (cytosol)
   MetaNetX MNXR27635

34. 4mthex2eACP[c][e]:nad[c]P+ oxidoreductase (A-specific), EC 1.3.1.10
   4-methyl-trans-hex-2-enoyl-ACP + proton + Nicotinamide adenine dinucleotide phosphate - reduced → 4-methyl-hexanoyl-ACP + Nicotinamide adenine dinucleotide phosphate  (cytosol)
   MetaNetX MNXR27636

35. 4-methyl-hexanoyl-ACPmalonyl-[acyl-carrier-protein] C-acyltransferase (decarboxylating), EC 2.3.1.41
   4-methyl-hexanoyl-ACP + proton + Malonyl-[acyl-carrier protein] → 6-methyl-3-oxo-octanoyl-ACP + acyl carrier protein + Carbon dioxide  (cytosol)
   Genes: (SAG0309_RS116155 or SAG0309_RS113080) and SAG0309_RS113105
   MetaNetX MNXR47555

36. 6-methyl-3-oxo-octanoyl-ACPNADP+ oxidoreductase, EC 1.1.1.100
   6-methyl-3-oxo-octanoyl-ACP + proton + Nicotinamide adenine dinucleotide phosphate - reduced ⇌ 6-methyl-3-hydroxy-octanoyl-ACP + Nicotinamide adenine dinucleotide phosphate  (cytosol)
   Genes: SAG0309_RS113085 or SAG0309_RS116120
   MetaNetX MNXR27638

37. 6-methyl-3-hydroxy-octanoyl-ACP hydro-lyase, EC 4.2.1.59
   6-methyl-3-hydroxy-octanoyl-ACP → 6-methyl-trans-oct-2-enoyl-ACP + Water  (cytosol)
   MetaNetX MNXR27639

38. 6-methyl-trans-oct-2-enoyl-ACPNAD+ oxidoreductase (A-specific), EC 1.3.1.9
   6-methyl-trans-oct-2-enoyl-ACP + proton + Nicotinamide adenine dinucleotide - reduced → 6-methyl-octanoyl-ACP + Nicotinamide adenine dinucleotide  (cytosol)
   MetaNetX MNXR27708

39. 6-methyl-octanoyl-ACPmalonyl-[acyl-carrier-protein] C-acyltransferase (decarboxylating), EC 2.3.1.41
   6-methyl-octanoyl-ACP + proton + Malonyl-[acyl-carrier protein] → 8-methyl-3-oxo-decanoyl-ACP + acyl carrier protein + Carbon dioxide  (cytosol)
   Genes: (SAG0309_RS116155 or SAG0309_RS113080) and SAG0309_RS113105
   MetaNetX MNXR47556

40. 8-methyl-3-oxo-decanoyl-ACPNADP+ oxidoreductase, EC 1.1.1.100
   8-methyl-3-oxo-decanoyl-ACP + proton + Nicotinamide adenine dinucleotide phosphate - reduced ⇌ 8-methyl-3-hydroxy-decanoyl-ACP + Nicotinamide adenine dinucleotide phosphate  (cytosol)
   Genes: SAG0309_RS113085 or SAG0309_RS116120
   MetaNetX MNXR27642

41. 8-methyl-3-hydroxy-decanoyl-ACP hydro-lyase, EC 4.2.1.59
   8-methyl-3-hydroxy-decanoyl-ACP → 8-methyl-trans-dec-2-enoyl-ACP + Water  (cytosol)
   MetaNetX MNXR27643

42. 8-methyl-trans-dec-2-enoyl-ACPNAD+ oxidoreductase (A-specific), EC 1.3.1.9
   8-methyl-trans-dec-2-enoyl-ACP + proton + Nicotinamide adenine dinucleotide - reduced → 8-methyl-decanoyl-ACP + Nicotinamide adenine dinucleotide  (cytosol)
   MetaNetX MNXR27709

43. 8-methyl-decanoyl-ACPmalonyl-[acyl-carrier-protein] C-acyltransferase (decarboxylating), EC 2.3.1.41
   8-methyl-decanoyl-ACP + proton + Malonyl-[acyl-carrier protein] → 10-methyl-3-oxo-dodecanoyl-ACP + acyl carrier protein + Carbon dioxide  (cytosol)
   Genes: (SAG0309_RS116155 or SAG0309_RS113080) and SAG0309_RS113105
   MetaNetX MNXR47557

44. 10-methyl-3-oxo-dodecanoyl-ACPNADP+ oxidoreductase, EC 1.1.1.100
   10-methyl-3-oxo-dodecanoyl-ACP + proton + Nicotinamide adenine dinucleotide phosphate - reduced ⇌ 10-methyl-3-hydroxy-dodecanoyl-ACP + Nicotinamide adenine dinucleotide phosphate  (cytosol)
   Genes: SAG0309_RS113085 or SAG0309_RS116120
   MetaNetX MNXR27646

45. 10-methyl-3-hydroxy-dodecanoyl-ACP hydro-lyase, EC 4.2.1.59
   10-methyl-3-hydroxy-dodecanoyl-ACP → 10-methyl-trans-dodec-2-enoyl-ACP + Water  (cytosol)
   MetaNetX MNXR27647

46. 10mtddec2eACP[c][e]:nad[c]P+ oxidoreductase (A-specific), EC 1.3.1.10
   10-methyl-trans-dodec-2-enoyl-ACP + proton + Nicotinamide adenine dinucleotide phosphate - reduced → 10-methyl-dodecanoyl-ACP + Nicotinamide adenine dinucleotide phosphate  (cytosol)
   MetaNetX MNXR27648

47. 10-methyl-dodecanoyl-ACPmalonyl-[acyl-carrier-protein] C-acyltransferase (decarboxylating), EC 2.3.1.41
   10-methyl-dodecanoyl-ACP + proton + Malonyl-[acyl-carrier protein] → 12-methyl-3-oxo-tetra-decanoyl-ACP + acyl carrier protein + Carbon dioxide  (cytosol)
   Genes: (SAG0309_RS116155 or SAG0309_RS113080) and SAG0309_RS113105
   MetaNetX MNXR47558

48. 12-methyl-3-oxo-tetra-decanoyl-ACPNADP+ oxidoreductase, EC 1.1.1.100
   12-methyl-3-oxo-tetra-decanoyl-ACP + proton + Nicotinamide adenine dinucleotide phosphate - reduced ⇌ 12-methyl-3-hydroxy-tetra-decanoyl-ACP + Nicotinamide adenine dinucleotide phosphate  (cytosol)
   Genes: SAG0309_RS113085 or SAG0309_RS116120
   MetaNetX MNXR27650

49. 12-methyl-3-hydroxy-tetra-decanoyl-ACP hydro-lyase, EC 4.2.1.59
   12-methyl-3-hydroxy-tetra-decanoyl-ACP → 12-methyl-trans-tetra-dec-2-enoyl-ACP + Water  (cytosol)
   MetaNetX MNXR27651

50. 12-methyl-trans-tetra-dec-2-enoyl-ACPNAD+ oxidoreductase (A-specific), EC 1.3.1.9
   12-methyl-trans-tetra-dec-2-enoyl-ACP + proton + Nicotinamide adenine dinucleotide - reduced → 12-methyl-tetra-decanoyl-ACP + Nicotinamide adenine dinucleotide  (cytosol)
   MetaNetX MNXR27711

51. 12-methyl-tetra-decanoyl-ACPmalonyl-[acyl-carrier-protein] C-acyltransferase (decarboxylating), EC 2.3.1.41
   12-methyl-tetra-decanoyl-ACP + proton + Malonyl-[acyl-carrier protein] → 14-methyl-3-oxo-hexa-decanoyl-ACP + acyl carrier protein + Carbon dioxide  (cytosol)
   Genes: SAG0309_RS113105 and (SAG0309_RS116155 or SAG0309_RS113080)
   MetaNetX MNXR47559

52. 14-methyl-3-oxo-hexa-decanoyl-ACPNADP+ oxidoreductase, EC 1.1.1.100
   14-methyl-3-oxo-hexa-decanoyl-ACP + proton + Nicotinamide adenine dinucleotide phosphate - reduced ⇌ 14-methyl-3-hydroxy-hexa-decanoyl-ACP + Nicotinamide adenine dinucleotide phosphate  (cytosol)
   Genes: SAG0309_RS116120 or SAG0309_RS113085
   MetaNetX MNXR27654

53. 14-methyl-3-hydroxy-hexa-decanoyl-ACP hydro-lyase, EC 4.2.1.59
   14-methyl-3-hydroxy-hexa-decanoyl-ACP → 14-methyl-trans-hexa-dec-2-enoyl-ACP + Water  (cytosol)
   MetaNetX MNXR27655

54. 14mtpalm2eACP[c][e]:nad[c]P+ oxidoreductase (A-specific), EC 1.3.1.10
   14-methyl-trans-hexa-dec-2-enoyl-ACP + proton + Nicotinamide adenine dinucleotide phosphate - reduced → 14-methyl-hexa-decanoyl-ACP + Nicotinamide adenine dinucleotide phosphate  (cytosol)
   MetaNetX MNXR27656

55. 4-methyl-pentanoyl-ACPmalonyl-[acyl-carrier-protein] C-acyltransferase (decarboxylating), EC 2.3.1.41
   4-methyl-pentanoyl-ACP + proton + Malonyl-[acyl-carrier protein] → 6-methyl-3-oxo-heptanoyl-ACP + acyl carrier protein + Carbon dioxide  (cytosol)
   Genes: SAG0309_RS113105 and (SAG0309_RS113080 or SAG0309_RS116155)
   MetaNetX MNXR47569

56. 6-methyl-3-oxo-heptanoyl-ACPNADP+ oxidoreductase, EC 1.1.1.100
   6-methyl-3-oxo-heptanoyl-ACP + proton + Nicotinamide adenine dinucleotide phosphate - reduced ⇌ 6-methyl-3-hydroxy-heptanoyl-ACP + Nicotinamide adenine dinucleotide phosphate  (cytosol)
   Genes: SAG0309_RS113085 or SAG0309_RS116120
   MetaNetX MNXR27688

57. 6-methyl-heptanoyl-ACPmalonyl-[acyl-carrier-protein] C-acyltransferase (decarboxylating), EC 2.3.1.41
   6-methyl-heptanoyl-ACP + proton + Malonyl-[acyl-carrier protein] → 8-methyl-3-oxo-nonanoyl-ACP + acyl carrier protein + Carbon dioxide  (cytosol)
   Genes: SAG0309_RS113105 and (SAG0309_RS116155 or SAG0309_RS113080)
   MetaNetX MNXR47570

58. 8-methyl-3-oxo-nonanoyl-ACPNADP+ oxidoreductase, EC 1.1.1.100
   8-methyl-3-oxo-nonanoyl-ACP + proton + Nicotinamide adenine dinucleotide phosphate - reduced ⇌ 8-methyl-3-hydroxy-nonanoyl-ACP + Nicotinamide adenine dinucleotide phosphate  (cytosol)
   Genes: SAG0309_RS116120 or SAG0309_RS113085
   MetaNetX MNXR27692

59. 8-methyl-nonanoyl-ACPmalonyl-[acyl-carrier-protein] C-acyltransferase (decarboxylating), EC 2.3.1.41
   8-methyl-nonanoyl-ACP + proton + Malonyl-[acyl-carrier protein] → 10-methyl-3-oxo-undecanoyl-ACP + acyl carrier protein + Carbon dioxide  (cytosol)
   Genes: SAG0309_RS113105 and (SAG0309_RS113080 or SAG0309_RS116155)
   MetaNetX MNXR47571

60. 10-methyl-3-oxo-undecanoyl-ACPNADP+ oxidoreductase, EC 1.1.1.100
   10-methyl-3-oxo-undecanoyl-ACP + proton + Nicotinamide adenine dinucleotide phosphate - reduced ⇌ 10-methyl-3-hydroxy-undecanoyl-ACP + Nicotinamide adenine dinucleotide phosphate  (cytosol)
   Genes: SAG0309_RS116120 or SAG0309_RS113085
   MetaNetX MNXR27696

61. 3-hydroxyacyl-CoA dehydratase (3-hydroxyisobutyryl-CoA), EC 4.2.1.17
   2-Methylprop-2-enoyl-CoA + Water → (S)-3-Hydroxyisobutyryl-CoA  (cytosol)
   Genes: WP_000667365.1
   MetaNetX MNXR32870

62. 2-Methylprop-2-enoyl-CoA (2-Methylbut-2-enoyl-CoA), EC 4.2.1.17
   2-methylcrotonoyl-CoA(4-) + Water ⇌ (2S,3S)-3-hydroxy-2-methylbutanoyl-CoA(4-)  (cytosol)
   Genes: WP_000667365.1
   MetaNetX MNXR1873

63. 3-hydroxyacyl-CoA dehydrogenase (2-Methylacetoacetyl-CoA), EC 1.1.1.35
   (2S,3S)-3-hydroxy-2-methylbutanoyl-CoA(4-) + Nicotinamide adenine dinucleotide ⇌ 2-methylacetoacetyl-CoA(4-) + proton + Nicotinamide adenine dinucleotide - reduced  (cytosol)
   Genes: (SAG0309_RS114275 and unknown gene) or SAG0309_RS114275
   MetaNetX MNXR2909

64. Fatty-Acid- Coenzyme A Ligase (Tetradecanoate), EC 6.2.1.3
   ATP + Coenzyme A + tetradecanoate (n-C14:0) → AMP + Diphosphate + Tetradecanoyl-CoA (n-C14:0CoA)  (cytosol)
   Genes: SAG0309_RS121645 or QOR44_RS02590 [WP_000894050.1]

65. C160 Fatty Acid Activation, EC 6.2.1.3
   ATP + Coenzyme A + Hexadecanoate (n-C16:0) → AMP + Palmitoyl-CoA (n-C16:0CoA) + Diphosphate  (cytosol)
   Genes: QOR44_RS02590 [WP_000894050.1] or SAG0309_RS121645

66. Fatty-Acid- Coenzyme A Ligase (Hexadecenoate)
   ATP + Coenzyme A + Hexadecenoate (n-C16:1) ⇌ AMP + Hexadecenoyl-CoA (n-C16:1CoA) + Diphosphate  (cytosol)
   Genes: SAG0309_RS121645 or QOR44_RS02590 [WP_000894050.1]
   MetaNetX MNXR99156

67. C180 Fatty Acid Activation, EC 6.2.1.3
   ATP + Coenzyme A + octadecanoate (n-C18:0) → AMP + Diphosphate + Stearoyl-CoA (n-C18:0CoA)  (cytosol)
   Genes: SAG0309_RS121645 or QOR44_RS02590 [WP_000894050.1]

68. C181 Fatty Acid Activation, EC 6.2.1.3
   ATP + Coenzyme A + octadecenoate (n-C18:1) → AMP + Octadecenoyl-CoA (n-C18:1CoA) + Diphosphate  (cytosol)
   Genes: QOR44_RS02590 [WP_000894050.1] or SAG0309_RS121645

69. fatty-acid--CoA ligase (ANTEISO15), EC 6.2.1.3
   ATP + Coenzyme A + Fatty acid (Anteiso-C15:0) ⇌ fa4coa,Anteiso-C15:0 CoA Anteisopentadecanoyl-CoA + AMP + Diphosphate  (cytosol)
   Genes: QOR44_RS02590 [WP_000894050.1] or SAG0309_RS121645
   MetaNetX MNXR27602

70. fatty-acid--CoA ligase (ANTEISO17), EC 6.2.1.3
   ATP + Coenzyme A + Fatty acid (Anteiso-C17:0) ⇌ fa12coa,Anteiso-C17:0 CoA Anteisoheptadecanoyl-CoA + AMP + Diphosphate  (cytosol)
   Genes: QOR44_RS02590 [WP_000894050.1] or SAG0309_RS121645
   MetaNetX MNXR27605

71. fatty-acid--CoA ligase (ISO14), EC 6.2.1.3
   ATP + Coenzyme A + Fatty acid (Iso-C14:0) ⇌ AMP + fa1coa,Iso-C14:0 CoA Isotetradecanoyl-CoA + Diphosphate  (cytosol)
   Genes: QOR44_RS02590 [WP_000894050.1] or SAG0309_RS121645
   MetaNetX MNXR27601

72. fatty-acid--CoA ligase (ISO15), EC 6.2.1.3
   ATP + Coenzyme A + Fatty acid (Iso-C15:0) ⇌ AMP + fa3coa,Iso-C15:0 CoA Isopentadecanoyl-CoA + Diphosphate  (cytosol)
   Genes: QOR44_RS02590 [WP_000894050.1] or SAG0309_RS121645
   MetaNetX MNXR27603

73. fatty-acid--CoA ligase (ISO16), EC 6.2.1.3
   ATP + Coenzyme A + Fatty acid (iso-C16:0) ⇌ AMP + fa6coa,Iso-C16:0 CoA Isohexadecanoyl-CoA + Diphosphate  (cytosol)
   Genes: SAG0309_RS121645 or QOR44_RS02590 [WP_000894050.1]
   MetaNetX MNXR27604

74. fatty-acid--CoA ligase (ISO17), EC 6.2.1.3
   ATP + Coenzyme A + Fatty acid (Iso-C17:0) ⇌ AMP + fa11coa, Iso-C17:0 CoA Isoheptadecanoyl-CoA + Diphosphate  (cytosol)
   Genes: QOR44_RS02590 [WP_000894050.1] or SAG0309_RS121645
   MetaNetX MNXR27606

75. 3-hydroxyacyl-CoA dehydrogenase (acetoacetyl-CoA), EC 1.1.1.35
   Acetoacetyl-CoA + proton + Nicotinamide adenine dinucleotide - reduced ⇌ (S)-3-hydroxybutanoyl-CoA(4-) + Nicotinamide adenine dinucleotide  (cytosol)
   Genes: (SAG0309_RS114275 and unknown gene) or SAG0309_RS114275
   MetaNetX MNXR2899

76. 3-hydroxyacyl-CoA dehydratase (3-hydroxybutanoyl-CoA), EC 4.2.1.17
   (S)-3-hydroxybutanoyl-CoA(4-) ⇌ crotonoyl-CoA(4-) + Water  (cytosol)
   Genes: WP_000667365.1
   MetaNetX MNXR1863

77. 3-hydroxyacyl-CoA dehydrogenase (3-oxohexanoyl-CoA), EC 1.1.1.35
   3-Oxohexanoyl-CoA + proton + Nicotinamide adenine dinucleotide - reduced ⇌ (S)-3-Hydroxyhexanoyl-CoA + Nicotinamide adenine dinucleotide  (cytosol)
   Genes: (SAG0309_RS114275 and unknown gene) or SAG0309_RS114275
   MetaNetX MNXR2901

78. 3-hydroxyacyl-CoA dehydrogenase (3-oxooctanoyl-CoA), EC 1.1.1.35
   3-Oxooctanoyl-CoA + proton + Nicotinamide adenine dinucleotide - reduced ⇌ (S)-3-Hydroxyoctanoyl-CoA + Nicotinamide adenine dinucleotide  (cytosol)
   Genes: (unknown gene and SAG0309_RS114275) or SAG0309_RS114275
   MetaNetX MNXR2902

79. 3-hydroxyacyl-CoA dehydratase (3-hydroxyoctanoyl-CoA), EC 4.2.1.17
   (S)-3-Hydroxyoctanoyl-CoA ⇌ Water + trans-Oct-2-enoyl-CoA  (cytosol)
   Genes: WP_000667365.1
   MetaNetX MNXR1867

80. 3-hydroxyacyl-CoA dehydrogenase (3-oxodecanoyl-CoA), EC 1.1.1.35
   3-Oxodecanoyl-CoA + proton + Nicotinamide adenine dinucleotide - reduced ⇌ (S)-3-Hydroxydecanoyl-CoA + Nicotinamide adenine dinucleotide  (cytosol)
   Genes: (SAG0309_RS114275 and unknown gene) or SAG0309_RS114275
   MetaNetX MNXR2903

81. 3-hydroxyacyl-CoA dehydratase (3-hydroxydecanoyl-CoA), EC 4.2.1.17
   (S)-3-Hydroxydecanoyl-CoA ⇌ trans-Dec-2-enoyl-CoA + Water  (cytosol)
   Genes: WP_000667365.1
   MetaNetX MNXR1868

82. 3-hydroxyacyl-CoA dehydrogenase (3-oxododecanoyl-CoA), EC 1.1.1.35
   3-Oxododecanoyl-CoA + proton + Nicotinamide adenine dinucleotide - reduced ⇌ (S)-3-Hydroxydodecanoyl-CoA + Nicotinamide adenine dinucleotide  (cytosol)
   Genes: (SAG0309_RS114275 and unknown gene) or SAG0309_RS114275
   MetaNetX MNXR2904

83. 3-hydroxyacyl-CoA dehydratase (3-hydroxydodecanoyl-CoA), EC 4.2.1.17
   (S)-3-Hydroxydodecanoyl-CoA ⇌ trans-Dodec-2-enoyl-CoA + Water  (cytosol)
   Genes: WP_000667365.1
   MetaNetX MNXR1869

84. 3-hydroxyacyl-CoA dehydrogenase (3-oxotetradecanoyl-CoA), EC 1.1.1.35
   3-Oxotetradecanoyl-CoA + proton + Nicotinamide adenine dinucleotide - reduced ⇌ (S)-3-Hydroxytetradecanoyl-CoA + Nicotinamide adenine dinucleotide  (cytosol)
   Genes: (SAG0309_RS114275 and unknown gene) or SAG0309_RS114275
   MetaNetX MNXR2905

85. 3-hydroxyacyl-CoA dehydratase (3-hydroxytetradecanoyl-CoA), EC 4.2.1.17
   (S)-3-Hydroxytetradecanoyl-CoA ⇌ Water + trans-Tetradec-2-enoyl-CoA  (cytosol)
   Genes: WP_000667365.1
   MetaNetX MNXR1870

86. 3-hydroxyacyl-CoA dehydrogenase (3-oxohexadecanoyl-CoA), EC 1.1.1.35
   3-oxopalmitoyl-CoA(4-) + proton + Nicotinamide adenine dinucleotide - reduced ⇌ (S)-3-Hydroxyhexadecanoyl-CoA + Nicotinamide adenine dinucleotide  (cytosol)
   Genes: (unknown gene and SAG0309_RS114275) or SAG0309_RS114275
   MetaNetX MNXR2906

87. 3-hydroxyacyl-CoA dehydratase (3-hydroxyhexadecanoyl-CoA), EC 4.2.1.17
   (S)-3-Hydroxyhexadecanoyl-CoA ⇌ Water + trans-Hexadec-2-enoyl-CoA  (cytosol)
   Genes: WP_000667365.1
   MetaNetX MNXR1871

88. 3-hydroxyadipyl-CoA dehydrogenase (NADH), EC 1.1.1.35
   (3S)-3-Hydroxyadipyl-CoA + Nicotinamide adenine dinucleotide → proton + Nicotinamide adenine dinucleotide - reduced + 3-Oxoadipyl-CoA  (cytosol)
   Genes: (unknown gene and SAG0309_RS114275) or SAG0309_RS114275
   MetaNetX MNXR60328

89. beta-ketoacyl-ACP synthase, EC 2.3.1.41
   Acetyl-ACP + proton + Malonyl-[acyl-carrier protein] → acyl carrier protein + Acetoacetyl-ACP + Carbon dioxide  (cytosol)
   Genes: (SAG0309_RS113080 or SAG0309_RS116155) and SAG0309_RS113105
   MetaNetX MNXR83172

90. 3-oxoacyl-[acyl-carrier-protein] reductase (n-C4:0), EC 1.1.1.100
   Acetoacetyl-ACP + proton + Nicotinamide adenine dinucleotide phosphate - reduced ⇌ (3R)-3-Hydroxyacyl-[acyl-carrier protein] + Nicotinamide adenine dinucleotide phosphate  (cytosol)
   Genes: SAG0309_RS113085 or SAG0309_RS116120
   MetaNetX MNXR74285

91. 3-hydroxyacyl-[acyl-carrier-protein] dehydratase (n-C4:0), EC 4.2.1.59
   (3R)-3-Hydroxyacyl-[acyl-carrier protein] → But-2-enoyl-[acyl-carrier protein] + Water  (cytosol)
   MetaNetX MNXR71008

92. enoyl-[acyl-carrier-protein] reductase (NADH) (n-C4:0), EC 1.3.1.9
   But-2-enoyl-[acyl-carrier protein] + proton + Nicotinamide adenine dinucleotide - reduced → Butyryl-ACP (n-C4:0ACP) + Nicotinamide adenine dinucleotide  (cytosol)

93. 3-oxoacyl-[acyl-carrier-protein] synthase (n-C6:0), EC 2.3.1.41
   Butyryl-ACP (n-C4:0ACP) + proton + Malonyl-[acyl-carrier protein] → 3-Oxohexanoyl-[acyl-carrier protein] + acyl carrier protein + Carbon dioxide  (cytosol)
   Genes: (SAG0309_RS116155 or SAG0309_RS113080) and SAG0309_RS113105
   MetaNetX MNXR81385

94. 3-oxoacyl-[acyl-carrier-protein] reductase (n-C6:0), EC 1.1.1.100
   3-Oxohexanoyl-[acyl-carrier protein] + proton + Nicotinamide adenine dinucleotide phosphate - reduced ⇌ (R)-3-Hydroxyhexanoyl-[acyl-carrier protein] + Nicotinamide adenine dinucleotide phosphate  (cytosol)
   Genes: SAG0309_RS113085 or SAG0309_RS116120
   MetaNetX MNXR68190

95. 3-hydroxyacyl-[acyl-carrier-protein] dehydratase (n-C6:0), EC 4.2.1.59
   (R)-3-Hydroxyhexanoyl-[acyl-carrier protein] → Water + trans-Hex-2-enoyl-[acyl-carrier protein]  (cytosol)
   MetaNetX MNXR68177

96. enoyl-[acyl-carrier-protein] reductase (NADH) (n-C6:0), EC 1.3.1.9
   proton + Nicotinamide adenine dinucleotide - reduced + trans-Hex-2-enoyl-[acyl-carrier protein] → Hexanoyl-ACP (n-C6:0ACP) + Nicotinamide adenine dinucleotide  (cytosol)
   MetaNetX MNXR68780

97. 3-oxoacyl-[acyl-carrier-protein] synthase (n-C8:0), EC 2.3.1.41
   proton + Hexanoyl-ACP (n-C6:0ACP) + Malonyl-[acyl-carrier protein] → 3-Oxooctanoyl-[acyl-carrier protein] + acyl carrier protein + Carbon dioxide  (cytosol)
   Genes: SAG0309_RS113105 and (SAG0309_RS116155 or SAG0309_RS113080)
   MetaNetX MNXR81386

98. 3-oxoacyl-[acyl-carrier-protein] reductase (n-C8:0), EC 1.1.1.100
   3-Oxooctanoyl-[acyl-carrier protein] + proton + Nicotinamide adenine dinucleotide phosphate - reduced ⇌ (R)-3-Hydroxyoctanoyl-[acyl-carrier protein] + Nicotinamide adenine dinucleotide phosphate  (cytosol)
   Genes: SAG0309_RS113085 or SAG0309_RS116120
   MetaNetX MNXR68191

99. 3-hydroxyacyl-[acyl-carrier-protein] dehydratase (n-C8:0), EC 4.2.1.59
   (R)-3-Hydroxyoctanoyl-[acyl-carrier protein] → Water + trans-Oct-2-enoyl-[acyl-carrier protein]  (cytosol)
   MetaNetX MNXR68178

100. enoyl-[acyl-carrier-protein] reductase (NADH) (n-C8:0), EC 1.3.1.9
   proton + Nicotinamide adenine dinucleotide - reduced + trans-Oct-2-enoyl-[acyl-carrier protein] → Nicotinamide adenine dinucleotide + Octanoyl-ACP (n-C8:0ACP)  (cytosol)
   MetaNetX MNXR68782

101. 3-oxoacyl-[acyl-carrier-protein] synthase (n-C10:0), EC 2.3.1.41
   proton + Malonyl-[acyl-carrier protein] + Octanoyl-ACP (n-C8:0ACP) → 3-Oxodecanoyl-[acyl-carrier protein] + acyl carrier protein + Carbon dioxide  (cytosol)
   Genes: SAG0309_RS113105 and (SAG0309_RS113080 or SAG0309_RS116155)
   MetaNetX MNXR81380

102. 3-oxoacyl-[acyl-carrier-protein] reductase (n-C10:0), EC 1.1.1.100
   3-Oxodecanoyl-[acyl-carrier protein] + proton + Nicotinamide adenine dinucleotide phosphate - reduced ⇌ (R)-3-Hydroxydecanoyl-[acyl-carrier protein] + Nicotinamide adenine dinucleotide phosphate  (cytosol)
   Genes: SAG0309_RS113085 or SAG0309_RS116120
   MetaNetX MNXR68183

103. 3-hydroxyacyl-[acyl-carrier-protein] dehydratase (n-C10:0), EC 4.2.1.59
   (R)-3-Hydroxydecanoyl-[acyl-carrier protein] → Water + trans-Dec-2-enoyl-[acyl-carrier protein]  (cytosol)
   MetaNetX MNXR68167

104. enoyl-[acyl-carrier-protein] reductase (NADH) (n-C10:0), EC 1.3.1.9
   proton + Nicotinamide adenine dinucleotide - reduced + trans-Dec-2-enoyl-[acyl-carrier protein] → Decanoyl-ACP (n-C10:0ACP) + Nicotinamide adenine dinucleotide  (cytosol)
   MetaNetX MNXR68768

105. 3-oxoacyl-[acyl-carrier-protein] synthase (n-C12:0), EC 2.3.1.41
   Decanoyl-ACP (n-C10:0ACP) + proton + Malonyl-[acyl-carrier protein] → 3-Oxododecanoyl-[acyl-carrier protein] + acyl carrier protein + Carbon dioxide  (cytosol)
   Genes: SAG0309_RS113105 and (SAG0309_RS113080 or SAG0309_RS116155)
   MetaNetX MNXR81381

106. 3-oxoacyl-[acyl-carrier-protein] reductase (n-C12:0), EC 1.1.1.100
   3-Oxododecanoyl-[acyl-carrier protein] + proton + Nicotinamide adenine dinucleotide phosphate - reduced ⇌ (R)-3-Hydroxydodecanoyl-[acyl-carrier protein] + Nicotinamide adenine dinucleotide phosphate  (cytosol)
   Genes: SAG0309_RS116120 or SAG0309_RS113085
   MetaNetX MNXR68184

107. 3-hydroxyacyl-[acyl-carrier-protein] dehydratase (n-C12:0), EC 4.2.1.59
   (R)-3-Hydroxydodecanoyl-[acyl-carrier protein] → Water + trans-Dodec-2-enoyl-[acyl-carrier protein]  (cytosol)
   MetaNetX MNXR68168

108. enoyl-[acyl-carrier-protein] reductase (NADH) (n-C12:0), EC 1.3.1.9
   proton + Nicotinamide adenine dinucleotide - reduced + trans-Dodec-2-enoyl-[acyl-carrier protein] → Dodecanoyl-ACP (n-C12:0ACP) + Nicotinamide adenine dinucleotide  (cytosol)
   MetaNetX MNXR68770

109. 3-oxoacyl-[acyl-carrier-protein] synthase (n-C14:0), EC 2.3.1.41
   Dodecanoyl-ACP (n-C12:0ACP) + proton + Malonyl-[acyl-carrier protein] → 3-Oxotetradecanoyl-[acyl-carrier protein] + acyl carrier protein + Carbon dioxide  (cytosol)
   Genes: SAG0309_RS113105 and (SAG0309_RS113080 or SAG0309_RS116155)
   MetaNetX MNXR81382

110. 3-oxoacyl-[acyl-carrier-protein] reductase (n-C14:0), EC 1.1.1.100
   3-Oxotetradecanoyl-[acyl-carrier protein] + proton + Nicotinamide adenine dinucleotide phosphate - reduced ⇌ (R)-3-Hydroxytetradecanoyl-[acyl-carrier protein] + Nicotinamide adenine dinucleotide phosphate  (cytosol)
   Genes: SAG0309_RS116120 or SAG0309_RS113085
   MetaNetX MNXR68185

111. 3-hydroxyacyl-[acyl-carrier-protein] dehydratase (n-C14:0), EC 4.2.1.59
   (R)-3-Hydroxytetradecanoyl-[acyl-carrier protein] → Water + trans-Tetradec-2-enoyl-[acyl-carrier protein]  (cytosol)
   MetaNetX MNXR68170

112. enoyl-[acyl-carrier-protein] reductase (NADH) (n-C14:0), EC 1.3.1.9
   proton + Nicotinamide adenine dinucleotide - reduced + trans-Tetradec-2-enoyl-[acyl-carrier protein] → Myristoyl-ACP (n-C14:0ACP) + Nicotinamide adenine dinucleotide  (cytosol)
   MetaNetX MNXR68773

113. 3-oxoacyl-[acyl-carrier-protein] synthase (n-C16:0), EC 2.3.1.41
   proton + Malonyl-[acyl-carrier protein] + Myristoyl-ACP (n-C14:0ACP) → 3-Oxohexadecanoyl-[acyl-carrier protein] + acyl carrier protein + Carbon dioxide  (cytosol)
   Genes: SAG0309_RS113105 and (SAG0309_RS113080 or SAG0309_RS116155)
   MetaNetX MNXR81383

114. 3-oxoacyl-[acyl-carrier-protein] reductase (n-C16:0), EC 1.1.1.100
   3-Oxohexadecanoyl-[acyl-carrier protein] + proton + Nicotinamide adenine dinucleotide phosphate - reduced ⇌ R-3-hydroxypalmitoyl-[acyl-carrier protein] + Nicotinamide adenine dinucleotide phosphate  (cytosol)
   Genes: SAG0309_RS113085 or SAG0309_RS116120
   MetaNetX MNXR68186

115. 3-hydroxyacyl-[acyl-carrier-protein] dehydratase (n-C16:0), EC 4.2.1.59
   R-3-hydroxypalmitoyl-[acyl-carrier protein] → Water + trans-Hexadec-2-enoyl-[acyl-carrier protein]  (cytosol)
   MetaNetX MNXR68172

116. enoyl-[acyl-carrier-protein] reductase (NADH) (n-C16:0), EC 1.3.1.9
   proton + Nicotinamide adenine dinucleotide - reduced + trans-Hexadec-2-enoyl-[acyl-carrier protein] → Nicotinamide adenine dinucleotide + Palmitoyl-ACP (n-C16:0ACP)  (cytosol)
   MetaNetX MNXR74372

117. 3-oxoacyl-[acyl-carrier-protein] synthase (n-C18:0), EC 2.3.1.41
   proton + Malonyl-[acyl-carrier protein] + Palmitoyl-ACP (n-C16:0ACP) → 3-Oxooctadecanoyl-[acyl-carrier protein] + acyl carrier protein + Carbon dioxide  (cytosol)
   Genes: SAG0309_RS113105 and (SAG0309_RS116155 or SAG0309_RS113080)
   MetaNetX MNXR79893

118. 3-oxoacyl-[acyl-carrier-protein] reductase (n-C18:0), EC 1.1.1.100
   3-Oxooctadecanoyl-[acyl-carrier protein] + proton + Nicotinamide adenine dinucleotide phosphate - reduced ⇌ (R)-3-Hydroxyoctadecanoyl-[acyl-carrier protein] + Nicotinamide adenine dinucleotide phosphate  (cytosol)
   Genes: SAG0309_RS113085 or SAG0309_RS116120
   MetaNetX MNXR27735

119. 3-hydroxyacyl-[acyl-carrier-protein] dehydratase (n-C18:0), EC 4.2.1.59
   (R)-3-Hydroxyoctadecanoyl-[acyl-carrier protein] → Water + trans-octadec-2-enoyl-[acyl-carrier protein]  (cytosol)
   MetaNetX MNXR27736

120. enoyl-[acyl-carrier-protein] reductase (NADH) (n-C18:0), EC 1.3.1.9
   proton + Nicotinamide adenine dinucleotide - reduced + trans-octadec-2-enoyl-[acyl-carrier protein] → Nicotinamide adenine dinucleotide + Octadecanoyl-ACP (n-C18:0ACP)  (cytosol)
   MetaNetX MNXR27738